Cofactor and Prosthetic Group Biosynthesis in an organism or community that the file does not name
Subsystem of iBova (maureencarey/paradigm), a genome-scale metabolic model of an organism or community that the file does not name. It holds 61 reactions and 12 genes.
The model file names no subsystems; reactions are grouped by the subsystem or pathway that their identifiers have in BiGG, VMH, KEGG or MetaCyc, so a group may be only a fragment of its pathway.

reaction | equation | compartment | EC | gene rule | PMID
Erythrose 4-phosphate dehydrogenase | D-Erythrose 4-phosphate + H2O + NAD+ → 4-Phospho-D-erythronate + 2 H+ + NADH | cytoplasm | 1.2.1.72 | - | -
Glutamyl-tRNA synthetase | ATP + L-Glutamate + TRNA (Glu) → AMP + L-Glutamyl-tRNA(Glu) + Diphosphate | cytoplasm | 6.1.1.24, 6.1.1.17 | - | -
Glutathione oxidoreductase | Oxidized glutathione + H+ + NADPH → 2 Reduced glutathione + NADP+ | cytoplasm | 1.8.1.7 | - | -
Formaldehyde glutathione ligase (spontaneous) | Formaldehyde + Reduced glutathione → Hydroxymethylglutathione | cytoplasm | 4.4.1.22 | BOVATA_022130 | -
Lipoate-ATP adenylate transferase | ATP + Lipoate → Lipoyl-AMP + Diphosphate | cytoplasm | 2.7.7.63, 6.3.1.20 | - | -
Lipoyl-adenylate protein ligase | Lipoyl-AMP → AMP + Lipoate (protein bound) | cytoplasm | - | - | -
NAD kinase | ATP + NAD+ → ADP + H+ + NADP+ | cytoplasm | 2.7.1.23 | BOVATA_015780 | -
Pantothenate kinase | ATP + (R)-Pantothenate → D-4'-Phosphopantothenate + ADP + H+ | cytoplasm | 2.7.1.33 | - | -
Phosphopantothenate-cysteine ligase | D-4'-Phosphopantothenate + CTP + L-Cysteine → N-((R)-4-Phosphopantothenoyl)-L-cysteine + CMP + H+ + Diphosphate | cytoplasm | 6.3.2.5 | - | -
Phosphopantothenoylcysteine decarboxylase | N-((R)-4-Phosphopantothenoyl)-L-cysteine + H+ → CO2 + Pantetheine 4'-phosphate | cytoplasm | 4.1.1.36 | - | -
Riboflavin kinase | ATP + Riboflavin C17H20N4O6 → ADP + FMN + H+ | cytoplasm | 2.7.1.26 | - | -
FMN adenylyltransferase | ATP + FMN + H+ → FAD + Diphosphate | cytoplasm | 2.7.7.2 | - | -
3-Dimethylubiquinonol 3-methyltransferase | 2-Octaprenyl-3-methyl-5-hydroxy-6-methoxy-1,4-benzoquinol + S-Adenosyl-L-methionine → S-Adenosyl-L-homocysteine + H+ + Ubiquinol-8 | cytoplasm | 2.1.1.64 | - | -
Dephospho-CoA kinase | ATP + Dephospho-CoA → ADP + CoA + H+ | cytoplasm | 2.7.1.24 | - | -
Octanoate non-lipoylated apo domain ligase | ATP + H+ + Octanoate (n-C8:0) → AMP + Octanoate (protein bound) + Diphosphate | cytoplasm | - | - | -
3-Oxo-glutaryl-[ACP] methyl ester reductase | H+ + NADPH + 3-Oxo-glutaryl-[acyl-carrier protein] methyl ester → 3-Hydroxyglutaryl-[acyl-carrier protein] methyl ester + NADP+ | cytoplasm | - | - | -
3-Oxo-pimeloyl-[ACP] methyl ester reductase | H+ + NADPH + 3-Oxo-pimeloyl-[acyl-carrier protein] methyl ester → 3-Hydroxypimeloyl-[acyl-carrier protein] methyl ester + NADP+ | cytoplasm | - | - | -
D-alanine transaminase | D-Alanine + Pyridoxal 5'-phosphate → Pyridoxamine 5'-phosphate + Pyruvate | cytoplasm | - | - | -
1-deoxy-D-xylulose 5-phosphate synthase | Glyceraldehyde 3-phosphate + H+ + Pyruvate → CO2 + 1-deoxy-D-xylulose 5-phosphate | cytoplasm | 2.2.1.7 | - | -
1-deoxy-D-xylulose reductoisomerase | 1-deoxy-D-xylulose 5-phosphate + H+ + NADPH → 2-C-methyl-D-erythritol 4-phosphate + NADP+ | cytoplasm | 1.1.1.267 | - | -
2-C-methyl-D-erythritol 4-phosphate cytidylyltransferase | 2-C-methyl-D-erythritol 4-phosphate + CTP + H+ → 4-(cytidine 5'-diphospho)-2-C-methyl-D-erythritol + Diphosphate | cytoplasm | 2.7.7.60 | - | -
4-(cytidine 5'-diphospho)-2-C-methyl-D-erythritol kinase | 4-(cytidine 5'-diphospho)-2-C-methyl-D-erythritol + ATP → 2-phospho-4-(cytidine 5'-diphospho)-2-C-methyl-D-erythritol + ADP + H+ | cytoplasm | 2.7.1.148 | - | -
2-C-methyl-D-erythritol 2,4-cyclodiphosphate synthase | 2-phospho-4-(cytidine 5'-diphospho)-2-C-methyl-D-erythritol → 2-C-methyl-D-erythritol 2,4-cyclodiphosphate + CMP | cytoplasm | 4.6.1.12 | - | -
2C-methyl-D-erythritol 2,4 cyclodiphosphate dehydratase | 2-C-methyl-D-erythritol 2,4-cyclodiphosphate + 2 Flavodoxin reduced + H+ → 2 Flavodoxin semi oxidized + 1-hydroxy-2-methyl-2-(E)-butenyl 4-diphosphate + H2O | cytoplasm | - | - | -
1-hydroxy-2-methyl-2-(E)-butenyl 4-diphosphate reductase (dmpp) | 1-hydroxy-2-methyl-2-(E)-butenyl 4-diphosphate + H+ + NADH → Dimethylallyl diphosphate + H2O + NAD+ | cytoplasm | 1.17.1.2 | - | -
Dimethylallyltranstransferase | Dimethylallyl diphosphate + Isopentenyl diphosphate → Geranyl diphosphate + Diphosphate | cytoplasm | 2.5.1.1 | - | -
Geranyltranstransferase | Geranyl diphosphate + Isopentenyl diphosphate → Farnesyl diphosphate + Diphosphate | cytoplasm | 2.5.1.10 | - | -
Octaprenyl pyrophosphate synthase | Farnesyl diphosphate + 5 Isopentenyl diphosphate → All-trans-Octaprenyl diphosphate + 5 Diphosphate | cytoplasm | 2.5.1.90 | - | -
1-hydroxy-2-methyl-2-(E)-butenyl 4-diphosphate reductase (ipdp) | 1-hydroxy-2-methyl-2-(E)-butenyl 4-diphosphate + H+ + NADH → H2O + Isopentenyl diphosphate + NAD+ | cytoplasm | 1.17.1.2 | - | -
2C-methyl-D-erythritol 2,4 cyclodiphosphate dehydratase | 2-C-methyl-D-erythritol 2,4-cyclodiphosphate + NADH → 1-hydroxy-2-methyl-2-(E)-butenyl 4-diphosphate + H2O + NAD+ | cytoplasm | - | - | -
Thiazole phosphate synthesis | ATP + L-Cysteine + 1-deoxy-D-xylulose 5-phosphate + L-Tyrosine → 4-Hydroxy-benzyl alcohol + 4-Methyl-5-(2-phosphoethyl)-thiazole + L-Alanine + AMP + CO2 + H2O + H+ + Diphosphate | cytoplasm | - | - | -
Alanine transaminase | L-Alanine + Pyridoxal 5'-phosphate → Pyridoxamine 5'-phosphate + Pyruvate | cytoplasm | - | - | -
Thiazole phosphate synthesis | ATP + Dehydroglycine + 1-deoxy-D-xylulose 5-phosphate + H+ + IscS with bound sulfur + NADPH → 4-Methyl-5-(2-phosphoethyl)-thiazole + AMP + CO2 + 2 H2O + IscS sulfur acceptor protein + NADP+ + Diphosphate | cytoplasm | - | - | -
ISC Cysteine desulfuration | L-Cysteine + IscS sulfur acceptor protein → L-Alanine + IscS with bound sulfur | cytoplasm | - | - | -
MoaD sulfuration (nadh, assumed) | IscS with bound sulfur + MoaD Protein with bound AMP + NADH → AMP + IscS sulfur acceptor protein + MoaD Protein with thiocarboxylate + NAD+ | cytoplasm | - | - | -
ISC [2Fe-2S] Synthesis | FADH2 + 2 Fe2+ + 2 IscS with bound sulfur + IscU scaffold protein → FAD + 6 H+ + 2 IscS sulfur acceptor protein + IscU with bound [2Fe-2S] cluster | cytoplasm | - | - | -
ISC [2Fe-2S] Synthesis II | FADH2 + 2 Fe2+ + 2 IscS with bound sulfur + IscU with bound [2Fe-2S] cluster → FAD + 6 H+ + 2 IscS sulfur acceptor protein + IscU with two bound [2Fe-2S] clusters | cytoplasm | - | - | -
ISC [4Fe-4S] Reduction | FADH2 + 2 H+ + IscU with two bound [2Fe-2S] clusters → FAD + IscU with bound [4Fe-4S] cluster | cytoplasm | - | - | -
ISC [4Fe-4S] Transfer | 4 H+ + IscU with bound [4Fe-4S] cluster → [4Fe-4S] iron-sulfur cluster + IscU scaffold protein | cytoplasm | - | - | -
ISC [2Fe-2S] regeneration | [2Fe-1S] desulfurated iron-sulfur cluster + IscS with bound sulfur + IscU scaffold protein → 4 H+ + IscS sulfur acceptor protein + IscU with bound [2Fe-2S] cluster | cytoplasm | - | - | -
ISC [2Fe-2S] Transfer | 4 H+ + IscU with bound [2Fe-2S] cluster → [2Fe-2S] iron-sulfur cluster + IscU scaffold protein | cytoplasm | - | - | -
Dihydrofolate reductase | 7,8-Dihydrofolate + H+ + NADPH → NADP+ + 5,6,7,8-Tetrahydrofolate | cytoplasm | 1.5.1.3 | - | -
Gamma-glutamylcysteine synthetase | ATP + L-Cysteine + L-Glutamate → ADP + Gamma-L-Glutamyl-L-cysteine + H+ + Phosphate | cytoplasm | 6.3.2.2 | - | -
Glutathione synthetase | ATP + Gamma-L-Glutamyl-L-cysteine + Glycine → ADP + Reduced glutathione + H+ + Phosphate | cytoplasm | 6.3.2.3 | - | -
2-Octaprenylphenol hydroxylase | 2-Octaprenylphenol + 0.5 O2 → 2-Octaprenyl-6-hydroxyphenol | cytoplasm | - | - | -
2-octaprenyl-6-hydroxyphenol methylase | 2-Octaprenyl-6-hydroxyphenol + S-Adenosyl-L-methionine → 2-Octaprenyl-6-methoxyphenol + S-Adenosyl-L-homocysteine + H+ | cytoplasm | 2.1.1.222 | - | -
S-adenosylmethione:2-demthylmenaquinole methyltransferase (menaquinone 8) | 2-Demethylmenaquinol 8 + S-Adenosyl-L-methionine → S-Adenosyl-L-homocysteine + H+ + Menaquinol 8 | cytoplasm | 2.1.1.163 | - | -
Dihydroneopterin triphosphate pyrophosphatase | 2-Amino-4-hydroxy-6-(erythro-1,2,3-trihydroxypropyl)dihydropteridine triphosphate + H2O → Dihydroneopterin monophosphate + H+ + Diphosphate | cytoplasm | 3.6.1.67 | - | -
Dihydroneopterin monophosphate dephosphorylase | Dihydroneopterin monophosphate + H2O → Dihydroneopterin + Phosphate | cytoplasm | 3.6.1.- | - | -
2-Octaprenyl-6-methoxy-benzoquinol methylase | 2-Octaprenyl-6-methoxy-1,4-benzoquinol + S-Adenosyl-L-methionine → 2-Octaprenyl-3-methyl-6-methoxy- 1,4-benzoquinol + S-Adenosyl-L-homocysteine + H+ | cytoplasm | 2.1.1.201 | - | -
S-adenosylmethione:2-demethylmenaquinone methyltransferase | 2-Demethylmenaquinone 8 + S-Adenosyl-L-methionine → S-Adenosyl-L-homocysteine + H+ + Menaquinone 8 | cytoplasm | - | - | -
Thiamin pyrophosphatase | H2O + Thiamine diphosphate → H+ + Phosphate + Thiamin monophosphate | cytoplasm | 3.6.1.-, 3.6.1.15 | BOVATA_003440 or BOVATA_005870 or BOVATA_008950 or BOVATA_010660 or BOVATA_012960 or BOVATA_013370 or BOVATA_041750 | -
Hydroxyethylthiazole kinase | 4-Methyl-5-(2-hydroxyethyl)-thiazole + ATP → 4-Methyl-5-(2-phosphoethyl)-thiazole + ADP + H+ | cytoplasm | 2.7.1.50 | BOVATA_016210 | -
Pyridoxamine kinase | ATP + Pyridoxamine → ADP + H+ + Pyridoxamine 5'-phosphate | cytoplasm | 2.7.1.35 | BOVATA_017120 | -
Ferrochelatase | Fe2+ + Protoporphyrin → 2 H+ + Protoheme C34H30FeN4O4 | cytoplasm | 4.99.1.1 | BOVATA_041440 | -
NAD diphosphatase (extracellular) | H2O + NAD+ → AMP + 2 H+ + NMN | extracellular | 3.6.1.22, 3.6.1.9 | - | -
NADP phosphatase | H2O + NADP+ → NAD+ + Phosphate | cytoplasm | 3.1.3.1, 3.1.3.2, 3.1.3.- | - | -
SUF [2Fe-2S] Synthesis II | ATP + FADH2 + 2 Fe2+ + H2O + SufBCD with bound [2Fe-2S] cluster + 2 SufSE with bound sulfur → ADP + FAD + 7 H+ + Phosphate + SufBCD with two bound [2Fe-2S] clusters + 2 SufSE sulfur acceptor complex | cytoplasm | - | - | -
SUF Cysteine desulfuration | L-Cysteine + SufSE sulfur acceptor complex → L-Alanine + SufSE with bound sulfur | cytoplasm | - | - | -
SUF [2Fe-2S] regeneration | [2Fe-1S] desulfurated iron-sulfur cluster + ATP + H2O + SufBCD scaffold complex + SufSE with bound sulfur → ADP + 5 H+ + Phosphate + SufBCD with bound [2Fe-2S] cluster + SufSE sulfur acceptor complex | cytoplasm | - | - | -
SUF [2Fe-2S] Synthesis | ATP + FADH2 + 2 Fe2+ + H2O + SufBCD scaffold complex + 2 SufSE with bound sulfur → ADP + FAD + 7 H+ + Phosphate + SufBCD with bound [2Fe-2S] cluster + 2 SufSE sulfur acceptor complex | cytoplasm | - | - | -

Genes: BOVATA_015780, BOVATA_003440, BOVATA_005870, BOVATA_008950, BOVATA_010660, BOVATA_012960, BOVATA_013370, BOVATA_041750, BOVATA_016210, BOVATA_017120, BOVATA_022130, BOVATA_041440